One subsystem of Gut microbiome atlas model msp_0103, a genome-scale metabolic model of [Clostridium] innocuum (metagenomic species pangenome msp_0103): 4 reactions.
The model file names no subsystems; reactions are grouped by the subsystem or pathway that their identifiers have in BiGG, VMH, KEGG or MetaCyc, so a group may be only a fragment of its pathway.

1. pyrimidine phosphatase, EC 3.1.3.-
   H2O + 5-Amino-6--5-phosphoribitylaminouracil => Phosphate + H+ + 4--1-D-Ribitylamino-5-aminouracil  (cytosol)

2. ATP:FMN adenylyltransferase, EC 2.7.7.2
   ATP + FMN => PPi + FAD  (cytosol)

3. Riboflavin-5-phosphate phosphohydrolase (acid optimum), EC 3.1.3.2
   H2O + FMN => Phosphate + H+ + Riboflavin  (cytosol)

4. ATP:riboflavin 5'-phosphotransferase, EC 2.7.1.26
   ATP + Riboflavin => ADP + FMN  (cytosol)

Subsystem: Riboflavin metabolism